One subsystem of azospira_genomic (mishakula-group/community_sampling), a genome-scale metabolic model of an organism or community that the file does not name: 5 reactions and 7 genes.
The model file names no subsystems; reactions are grouped by the subsystem or pathway that their identifiers have in BiGG, VMH, KEGG or MetaCyc, so a group may be only a fragment of its pathway.

1. L-Glutamate:NADP+ oxidoreductase (transaminating), EC 1.4.1.13, 2.6.1.53
   0.01 agri_rxn00085_agri_c0_agri_c lower bound [fraction_reaction] + H+0 [agri_c] + 2-Oxoglutarate0 [agri_c] + L-Glutamine0 [agri_c] + NADPH0 [agri_c] => 2 L-Glutamate0 [agri_c] + NADP0 [agri_c]
   Genes: agri_NZ_CP026363_1_2838690_2840003 and agri_NZ_CP026363_1_3173987_3169449
   KEGG R00114; MetaNetX MNXR100291

2. Carbon-dioxide:ammonia ligase (ADP-forming,carbamate-phosphorylating), EC 6.3.4.16, 2.7.2.5
   0.01 agri_rxn00113_agri_c0_agri_c upper bound [fraction_reaction] + H2O0 [agri_c] + CO20 [agri_c] + NH30 [agri_c] + 2 ATP0 [agri_c] => Carbamoylphosphate0 [agri_c] + Phosphate0 [agri_c] + 3 H+0 [agri_c] + 2 ADP0 [agri_c]
   Genes: agri_NZ_CP026363_1_1108342_1111482 or agri_NZ_CP026363_1_2443594_2446767
   KEGG R00149; MetaNetX MNXR96884

3. nitrite:NAD+ oxidoreductase, EC 1.7.1.1, 1.6.6.1
   Nitrate0 [agri_c] + 0.01 agri_rxn00571_agri_c0_agri_c lower bound [fraction_reaction] + H+0 [agri_c] + NADH0 [agri_c] => H2O0 [agri_c] + Nitrite0 [agri_c] + NAD0 [agri_c]
   Genes: agri_NZ_CP026363_1_3701054_3698253
   KEGG R00794; MetaNetX MNXR101964

4. 3-Indoleacetonitrile aminohydrolase, EC 3.5.5.1
   3-Indoleacetonitrile0 [agri_c] + 0.01 agri_rxn02219_agri_c0_agri_c upper bound [fraction_reaction] + 2 H2O0 [agri_c] => NH30 [agri_c] + Indoleacetate0 [agri_c]
   Genes: agri_NZ_CP026363_1_3357973_3358890
   KEGG R03093; MetaNetX MNXR102070

5. Ammonia:ferredoxin oxidoreductase, EC 1.7.7.1
   0.01 agri_rxn05893_agri_c0_agri_c lower bound [fraction_reaction] + 8 H+0 [agri_c] + Nitrite0 [agri_c] + 6 Reducedferredoxin0 [agri_c] => 2 H2O0 [agri_c] + NH30 [agri_c] + 6 Oxidizedferredoxin0 [agri_c]
   Genes: agri_NZ_CP026363_1_1938010_1939476
   KEGG R00790; MetaNetX MNXR101983

Genes: agri_NZ_CP026363_1_2838690_2840003, agri_NZ_CP026363_1_3173987_3169449, agri_NZ_CP026363_1_1108342_1111482, agri_NZ_CP026363_1_2443594_2446767, agri_NZ_CP026363_1_3701054_3698253, agri_NZ_CP026363_1_3357973_3358890, agri_NZ_CP026363_1_1938010_1939476

Subsystem: Nitrogen metabolism